ec042 (PaulineGHG/aucomana): genome-scale metabolic model of an organism or community that the file does not name
File ec042.sbml in the GitHub repository PaulineGHG/aucomana.

The model has 2216 reactions, 2495 metabolites and 1756 genes. Metabolites by compartment: cytosol 2401, extracellular 94.

Subsystems (reactions, genes):
- Reactions with no subsystem: 807, 904
- oleate beta-oxidation: 34, 14
- palmitate biosynthesis II (type II fatty acid synthase): 29, 11
- tRNA charging: 21, 27
- streptorubin B biosynthesis: 19, 9
- mycolate biosynthesis: 18, 11
- purine nucleobases degradation II (anaerobic): 16, 34
- mixed acid fermentation: 16, 53
- heterolactic fermentation: 15, 39
- oleate biosynthesis IV (anaerobic): 14, 9
- gluconeogenesis I: 13, 26
- superpathway of pyrimidine deoxyribonucleotides de novo biosynthesis (E. coli): 13, 16
- Bifidobacterium shunt: 12, 28
- peptidoglycan recycling I: 12, 17
- glycolysis I (from glucose 6-phosphate): 12, 23
- tetradecanoate biosynthesis (mitochondria): 12, 3
- methylaspartate cycle: 12, 32
- Calvin-Benson-Bassham cycle: 11, 18
- glycolysis III (from glucose): 11, 25
- glycolysis II (from fructose 6-phosphate): 11, 22
- 8-amino-7-oxononanoate biosynthesis I: 11, 13
- formaldehyde assimilation III (dihydroxyacetone cycle): 10, 19
- TCA cycle I (prokaryotic): 10, 30
- gluconeogenesis II (Methanobacterium thermoautotrophicum): 10, 20
- tRNA processing: 10, 7
- (S)-lactate fermentation to propanoate, acetate and hydrogen: 10, 34
- reductive TCA cycle I: 10, 22
- L-histidine biosynthesis: 10, 8
- folate transformations I: 9, 12
- Rubisco shunt: 9, 15
- methylerythritol phosphate pathway I: 9, 10
- methylerythritol phosphate pathway II: 9, 10
- TCA cycle III (animals): 9, 29
- gluconeogenesis III: 9, 23
- folate transformations II: 9, 14
- TCA cycle IV (2-oxoglutarate decarboxylase): 9, 26
- L-lysine biosynthesis I: 9, 15
- pyrimidine deoxyribonucleotides de novo biosynthesis I: 9, 15
- lipid IVA biosynthesis (P. gingivalis): 9, 6
- formaldehyde assimilation II (assimilatory RuMP Cycle): 8, 14
- TCA cycle II (plants and fungi): 8, 29
- glycolysis IV (plant cytosol): 8, 17
- formaldehyde assimilation I (serine pathway): 8, 15
- octanoyl-[acyl-carrier protein] biosynthesis (mitochondria, yeast): 8, 8
- N10-formyl-tetrahydrofolate biosynthesis: 8, 13
- 3-hydroxypropanoate/4-hydroxybutanate cycle: 8, 16
- L-arginine biosynthesis III (via N-acetyl-L-citrulline): 8, 11
- L-arginine biosynthesis II (acetyl cycle): 8, 12
- TCA cycle V (2-oxoglutarate synthase): 8, 26
- TCA cycle VI (Helicobacter): 8, 17
- reductive TCA cycle II: 8, 20
- partial TCA cycle (obligate autotrophs): 8, 21
- pyrimidine deoxyribonucleotides de novo biosynthesis III: 8, 13
- UDP-N-acetylmuramoyl-pentapeptide biosynthesis I (meso-diaminopimelate containing): 8, 9
- enterobactin biosynthesis: 8, 7
- flavin biosynthesis I (bacteria and plants): 8, 6
- palmitoleate biosynthesis I (from (5Z)-dodec-5-enoate): 8, 9
- anaerobic energy metabolism (invertebrates, mitochondrial): 7, 15
- ubiquinol-8 biosynthesis (prokaryotic): 7, 8
- superpathway of glucose and xylose degradation: 7, 14
- Entner-Doudoroff pathway I: 7, 12
- ethylene biosynthesis V (engineered): 7, 12
- glycolysis V (Pyrococcus): 7, 14
- UDP-N-acetylmuramoyl-pentapeptide biosynthesis II (lysine-containing): 7, 8
- superpathway of fermentation (Chlamydomonas reinhardtii): 7, 34
- L-isoleucine biosynthesis I (from threonine): 7, 15
- TCA cycle VII (acetate-producers): 7, 20
- fatty acid beta-oxidation I: 7, 10
- (aminomethyl)phosphonate degradation: 7, 12
- C4 photosynthetic carbon assimilation cycle, PEPCK type: 7, 11
- UMP biosynthesis II: 7, 21
- pyrimidine deoxyribonucleotides de novo biosynthesis II: 7, 11
- flavin biosynthesis III (fungi): 7, 6
- pyridoxal 5'-phosphate biosynthesis I: 7, 8
- L-citrulline biosynthesis: 7, 20
- adenosine nucleotides degradation I: 7, 20
- L-ascorbate degradation II (bacterial, aerobic): 7, 7
- pyridine nucleotide cycling (plants): 7, 12
- tRNA-uridine 2-thiolation and selenation (bacteria): 7, 9
- lipid A-core biosynthesis (E. coli K-12): 7, 7
- C4 photosynthetic carbon assimilation cycle, NAD-ME type: 6, 14
- L-leucine biosynthesis: 6, 6
- 2-carboxy-1,4-naphthoquinol biosynthesis: 6, 6
- TCA cycle VIII (Chlamydia): 6, 28
- Entner-Doudoroff pathway III (semi-phosphorylative): 6, 11
- glycerol degradation to butanol: 6, 11
- pyridoxal 5'-phosphate salvage II (plants): 6, 4
- (5Z)-dodecenoate biosynthesis I: 6, 10
- pyruvate fermentation to hexanol (engineered): 6, 7
- L-glutamate degradation V (via hydroxyglutarate): 6, 11
- glyoxylate cycle: 6, 13
- purine ribonucleosides degradation: 6, 4
- inosine-5'-phosphate biosynthesis I: 6, 5
- L-tryptophan biosynthesis: 6, 7
- L-arginine biosynthesis IV (archaebacteria): 6, 10
- L-lysine biosynthesis VI: 6, 10
- L-lysine biosynthesis II: 6, 10
- L-lysine biosynthesis III: 6, 9
- type I lipoteichoic acid biosynthesis (S. aureus): 6, 12
- pyrimidine deoxyribonucleotides de novo biosynthesis IV: 6, 14
- pyrimidine deoxyribonucleotides biosynthesis from CTP: 6, 14
- L-methionine biosynthesis II (plants): 6, 8
- UDP-N-acetylmuramoyl-pentapeptide biosynthesis III (meso-diaminopimelate containing): 6, 7
- thiazole component of thiamine diphosphate biosynthesis I: 6, 7
- stachyose degradation: 6, 8
- photorespiration: 6, 12
- ppGpp biosynthesis: 6, 4
- starch biosynthesis: 6, 6
- tetrapyrrole biosynthesis I (from glutamate): 6, 8
- NAD de novo biosynthesis I (from aspartate): 6, 5
- lipid IVA biosynthesis: 6, 6
- NAD salvage pathway I (PNC VI cycle): 6, 6
- Ac/N-end rule pathway: 6, 1
- Arg/N-end rule pathway (eukaryotic): 6, 2
- lipid IVA biosynthesis (P. putida): 6, 6
- 4-deoxy-L-threo-hex-4-enopyranuronate degradation: 5, 6
- galactitol degradation: 5, 56
- 1,3-propanediol biosynthesis (engineered): 5, 15
- 3-phenylpropanoate and 3-(3-hydroxyphenyl)propanoate degradation to 2-hydroxypentadienoate: 5, 8
- purine nucleobases degradation I (anaerobic): 5, 18
- reductive acetyl coenzyme A pathway I (homoacetogenic bacteria): 5, 5
- pentose phosphate pathway (non-oxidative branch): 5, 7
- pentose phosphate pathway (non-oxidative branch) II: 5, 8
- 3-methylbutanol biosynthesis (engineered): 5, 5
- 2-methylcitrate cycle I: 5, 5
- L-isoleucine biosynthesis IV: 5, 11
- UDP-N-acetyl-D-glucosamine biosynthesis I: 5, 5
- chorismate biosynthesis from 3-dehydroquinate: 5, 7
- Entner-Doudoroff pathway II (non-phosphorylative): 5, 7
- 1-butanol autotrophic biosynthesis (engineered): 5, 11
- fatty acid elongation -- saturated: 5, 10
- ADP-L-glycero-beta-D-manno-heptose biosynthesis: 5, 5
- (5Z)-dodecenoate biosynthesis II: 5, 10
- ethanolamine utilization: 5, 20
- gallate degradation III (anaerobic): 5, 11
- L-isoleucine biosynthesis III: 5, 13
- glutaryl-CoA degradation: 5, 7
- crotonate fermentation (to acetate and cyclohexane carboxylate): 5, 7
- L-ornithine biosynthesis I: 5, 6
- L-glutamine biosynthesis III: 5, 7
- adenosine nucleotides degradation II: 5, 14
- glyphosate degradation III: 5, 6
- inosine-5'-phosphate biosynthesis III: 5, 5
- inosine-5'-phosphate biosynthesis II: 5, 5
- 5-aminoimidazole ribonucleotide biosynthesis I: 5, 5
- superpathway of 5-aminoimidazole ribonucleotide biosynthesis: 5, 5
- 5-aminoimidazole ribonucleotide biosynthesis II: 5, 5
- D-galactose degradation I (Leloir pathway): 5, 9
- D-galacturonate degradation I: 5, 8
- glycogen degradation I: 5, 14
- L-arginine degradation II (AST pathway): 5, 5
- UMP biosynthesis III: 5, 8
- UMP biosynthesis I: 5, 8
- 3-hydroxypropanoate cycle: 5, 10
- adenosylcobalamin salvage from cobalamin: 5, 3
- superpathway of adenosylcobalamin salvage from cobinamide I: 5, 6
- adenosylcobinamide-GDP salvage from cobinamide I: 5, 4
- CMP-3-deoxy-D-manno-octulosonate biosynthesis: 5, 7
- UTP and CTP dephosphorylation I: 5, 8
- L-methionine biosynthesis I: 5, 8
- flavin biosynthesis II (archaea): 5, 5
- sucrose biosynthesis I (from photosynthesis): 5, 12
- folate polyglutamylation: 5, 3
- incomplete reductive TCA cycle: 5, 16
- pyruvate fermentation to propanoate I: 5, 15
- sucrose biosynthesis II: 5, 12
- UDP-N-acetyl-D-galactosamine biosynthesis II: 5, 11
- glycogen degradation II: 5, 11
- glucose and glucose-1-phosphate degradation: 5, 11
- L-Ndelta-acetylornithine biosynthesis: 5, 4
- L-threonine degradation I: 5, 10
- L-ascorbate degradation I (bacterial, anaerobic): 5, 55
- pyridoxal 5'-phosphate salvage I: 5, 3
- 4-amino-2-methyl-5-diphosphomethylpyrimidine biosynthesis II: 5, 5
- 3,8-divinyl-chlorophyllide a biosynthesis I (aerobic, light-dependent): 5, 11
- 3,8-divinyl-chlorophyllide a biosynthesis III (aerobic, light independent): 5, 11
- L-rhamnose degradation I: 5, 4
- peptidoglycan biosynthesis II (staphylococci): 5, 11
- peptidoglycan biosynthesis IV (Enterococcus faecium): 5, 11
- colanic acid (Escherichia coli K12) biosynthesis: 5, 5
- stearate biosynthesis II (bacteria and plants): 5, 11
- polymyxin resistance: 5, 5
- peptidoglycan recycling II: 5, 9
- lipid IVA biosynthesis (2,3-diamino-2,3-dideoxy-D-glucopyranose-containing): 5, 5
- CDP-diacylglycerol biosynthesis II: 4, 5
- CDP-diacylglycerol biosynthesis III: 4, 5
- L-ascorbate biosynthesis VI (engineered pathway): 4, 6
- phosphopantothenate biosynthesis I: 4, 5
- 2-methylcitrate cycle II: 4, 4
- ubiquinol-8 biosynthesis (eukaryotic): 4, 4
- ubiquinol-9 biosynthesis (prokaryotic): 4, 4
- GDP-mannose biosynthesis: 4, 7
- poly(ribitol phosphate) wall teichoic acid biosynthesis II (S. aureus): 4, 4
- poly(glycerol phosphate) wall teichoic acid biosynthesis: 4, 4
- poly(ribitol phosphate) wall teichoic acid biosynthesis I (B. subtilis): 4, 4
- photosynthetic 3-hydroxybutanoate biosynthesis (engineered): 4, 10
- D-galactosamine and N-acetyl-D-galactosamine degradation: 4, 8
- N-acetyl-D-galactosamine degradation: 4, 8
- cob(II)yrinate a,c-diamide biosynthesis II (late cobalt incorporation): 4, 6
- formaldehyde oxidation I: 4, 4
- acetylene degradation: 4, 18
- L-lysine fermentation to acetate and butanoate: 4, 12
- L-valine biosynthesis: 4, 10
- pyruvate fermentation to butanoate: 4, 7
- pyruvate fermentation to butanol I: 4, 7
- fatty acid beta-oxidation VI (peroxisome): 4, 7
- fatty acid beta-oxidation II (peroxisome): 4, 7
- purine deoxyribonucleosides degradation I: 4, 2
- adenine and adenosine salvage III: 4, 4
- S-adenosyl-L-methionine salvage I: 4, 6
- autoinducer AI-2 biosynthesis I: 4, 2
- autoinducer AI-2 biosynthesis II (Vibrio): 4, 2
- nucleoside and nucleotide degradation (archaea): 4, 4
- adenosine deoxyribonucleotides de novo biosynthesis II: 4, 7
- anaerobic energy metabolism (invertebrates, cytosol): 4, 14
- bacterial bioluminescence: 4, 7
- urea cycle: 4, 7
- L-arginine biosynthesis I (via L-ornithine): 4, 7
- biotin-carboxyl carrier protein assembly: 4, 5
- glyoxylate assimilation: 4, 9
- L-carnitine degradation I: 4, 4
- reactive oxygen species degradation: 4, 6
- CDP-diacylglycerol biosynthesis I: 4, 5
- superpathway of adenosylcobalamin salvage from cobinamide II: 4, 6
- adenosylcobinamideGDP salvage from cobinamide II: 4, 4
- pyrimidine deoxyribonucleosides salvage: 4, 5
- biotin biosynthesis from 8-amino-7-oxononanoate I: 4, 4
- CMP-8-amino-3,8-dideoxy-D-manno-octulosonate biosynthesis: 4, 5
- D-arabinose degradation I: 4, 4
- pyrimidine deoxyribonucleotide phosphorylation: 4, 7
- D-fructuronate degradation: 4, 6
- coenzyme A biosynthesis I (prokaryotic): 4, 3
- guanosine deoxyribonucleotides de novo biosynthesis II: 4, 7
- siroheme biosynthesis: 4, 3
- dTDP-L-rhamnose biosynthesis: 4, 6
- dTDP-N-acetylthomosamine biosynthesis: 4, 5
- thiazole component of thiamine diphosphate biosynthesis II: 4, 6
- formaldehyde oxidation VII (THF pathway): 4, 2
- sucrose degradation II (sucrose synthase): 4, 5
- fucose degradation: 4, 4
- superpathway of glyoxylate cycle and fatty acid degradation: 4, 19
- GABA shunt: 4, 6
- D-galactarate degradation I: 4, 7
- guanosine ribonucleotides de novo biosynthesis: 4, 7
- glycolate and glyoxylate degradation I: 4, 9
- D-glucarate degradation I: 4, 8
- NAD/NADP-NADH/NADPH cytosolic interconversion (yeast): 4, 4
- glycogen biosynthesis I (from ADP-D-Glucose): 4, 5
- UDP-N-acetyl-D-glucosamine biosynthesis II: 4, 10
- L-ornithine biosynthesis II: 4, 4
- L-proline biosynthesis I: 4, 3
- glycine betaine degradation I: 4, 4
- guanosine nucleotides degradation II: 4, 16
- guanosine nucleotides degradation III: 4, 15
- 3,8-divinyl-chlorophyllide a biosynthesis II (anaerobic): 4, 8
- inosine 5'-phosphate degradation: 4, 18
- superpathway of (Kdo)2-lipid A biosynthesis: 4, 4
- C4 photosynthetic carbon assimilation cycle, NADP-ME type: 4, 6
- NAD salvage pathway V (PNC V cycle): 4, 5
- NAD salvage pathway II (PNC IV cycle): 4, 3
- thiamine salvage IV (yeast): 4, 5
- thiamine formation from pyrithiamine and oxythiamine (yeast): 4, 5
- PWY-8187: 4, 4
- glycogen biosynthesis III (from alpha-maltose 1-phosphate): 4, 4
- L-cysteine biosynthesis VII (from S-sulfo-L-cysteine): 4, 4
- heme b biosynthesis I (aerobic): 4, 8
- ethylene biosynthesis III (microbes): 4, 4
- allantoin degradation IV (anaerobic): 4, 6
- peptidoglycan biosynthesis V (beta-lactam resistance): 4, 6
- 8-oxo-(d)GTP detoxification I: 4, 1
- 8-oxo-(d)GTP detoxification II: 4, 1
- xyloglucan degradation II (exoglucanase): 4, 4
- molybdopterin biosynthesis: 4, 7
- fatty acid salvage: 4, 6
- lipoate biosynthesis and incorporation (yeast): 4, 2
- hypoglycin biosynthesis: 4, 6
- gondoate biosynthesis (anaerobic): 4, 9
- peptidoglycan maturation (meso-diaminopimelate containing): 4, 12
- lipoprotein posttranslational modification: 4, 4
- arsenate detoxification I: 4, 7
- ubiquinol-7 biosynthesis (prokaryotic): 4, 4
- ubiquinol-10 biosynthesis (prokaryotic): 4, 4
- putrescine degradation II: 4, 4
- 3,6-anhydro-alpha-L-galactopyranose degradation: 3, 5
- ketogluconate metabolism: 3, 5
- chitin degradation to ethanol: 3, 4
- methanogenesis from acetate: 3, 9
- PWY1ZNC-1: 3, 6
- ascorbate recycling (cytosolic): 3, 1
- pentose phosphate pathway (partial): 3, 3
- 2-hydroxypenta-2,4-dienoate degradation: 3, 5
- dTDP-D-desosamine biosynthesis: 3, 4
- dTDP-N-acetylviosamine biosynthesis: 3, 4
- poly(3-O-beta-D-glucopyranosyl-N-acetylgalactosamine 1-phosphate) wall teichoic acid biosynthesis: 3, 3
- citrate lyase activation: 3, 3
- L-selenocysteine biosynthesis I (bacteria): 3, 3
- 2-oxoglutarate decarboxylation to succinyl-CoA: 3, 5
- chitin degradation II (Vibrio): 3, 2
- 4-hydroxyphenylacetate degradation: 3, 3
- drosopterin and aurodrosopterin biosynthesis: 3, 4
- pentose phosphate pathway (oxidative branch) I: 3, 3
- pyruvate fermentation to ethanol I: 3, 16
- 2'-deoxy-alpha-D-ribose 1-phosphate degradation: 3, 8
- pyruvate fermentation to ethanol III: 3, 12
- ethanol degradation IV: 3, 4
- ethanol degradation II: 3, 11
- pyruvate fermentation to acetate II: 3, 10
- pyruvate fermentation to acetate IV: 3, 12
- pyruvate fermentation to acetone: 3, 6
- pyruvate fermentation to isobutanol (engineered): 3, 9
- pyruvate fermentation to (S)-acetoin: 3, 8
- L-isoleucine biosynthesis II: 3, 9
- pyruvate fermentation to butanol II (engineered): 3, 6
- N-acetylneuraminate and N-acetylmannosamine degradation I: 3, 4
- purine deoxyribonucleosides degradation II: 3, 2
- adenine salvage: 3, 4
- adenine and adenosine salvage V: 3, 3
- L-cysteine biosynthesis VI (reverse transsulfuration): 3, 3
- adenosine ribonucleotides de novo biosynthesis: 3, 3
- L-arabinose degradation I: 3, 5
- L-homoserine biosynthesis: 3, 6
- dipicolinate biosynthesis: 3, 7
- beta-D-glucuronide and D-glucuronate degradation: 3, 2
- L-isoleucine biosynthesis V: 3, 3
- cardiolipin biosynthesis I: 3, 7
- L-phenylalanine biosynthesis I: 3, 8
- L-tyrosine biosynthesis I: 3, 7
- adenosylcobalamin biosynthesis from adenosylcobinamide-GDP I: 3, 5
- UTP and CTP de novo biosynthesis: 3, 4
- pyrimidine deoxyribonucleosides degradation: 3, 5
- pyrimidine ribonucleosides salvage I: 3, 3
- aerobic respiration I (cytochrome c): 3, 30
- aerobic respiration II (cytochrome c) (yeast): 3, 25
- PWY-5386-1: 3, 5
- D-galactonate degradation: 3, 3
- coenzyme A biosynthesis II (eukaryotic): 3, 3
- biotin biosynthesis from 8-amino-7-oxononanoate II: 3, 3
- vanchrobactin biosynthesis: 3, 4
- 2,3-dihydroxybenzoate biosynthesis: 3, 7
- tetrahydrofolate biosynthesis: 3, 5
- dTMP de novo biosynthesis (mitochondrial): 3, 5
- cob(II)yrinate a,c-diamide biosynthesis I (early cobalt insertion): 3, 3
- factor 430 biosynthesis: 3, 3
- dTDP-L-daunosamine biosynthesis: 3, 4
- dTDP-4-O-demethyl-beta-L-noviose biosynthesis: 3, 4
- GDP-L-fucose biosynthesis I (from GDP-D-mannose): 3, 3
- formate assimilation into 5,10-methylenetetrahydrofolate: 3, 2
- bisabolene biosynthesis (engineered): 3, 3
- all-trans-farnesol biosynthesis: 3, 3
- trans, trans-farnesyl diphosphate biosynthesis: 3, 3
- mannitol cycle: 3, 2
- D-sorbitol degradation I: 3, 4
- sucrose degradation IV (sucrose phosphorylase): 3, 3
- sucrose degradation III (sucrose invertase): 3, 9
- enterobacterial common antigen biosynthesis: 3, 4
- 4-aminobutanoate degradation V: 3, 6
- D-galactose detoxification: 3, 4
- glycine cleavage: 3, 6
- glycine biosynthesis II: 3, 6
- GDP-L-colitose biosynthesis: 3, 1
- glucosylglycerol biosynthesis: 3, 4
- chitin derivatives degradation: 3, 4
- L-glutamate degradation XI (reductive Stickland reaction): 3, 5
- 6-hydroxymethyl-dihydropterin diphosphate biosynthesis I: 3, 5
- toxoflavin biosynthesis: 3, 3
- 6-hydroxymethyl-dihydropterin diphosphate biosynthesis III (Chlamydia): 3, 5
- heme b biosynthesis II (oxygen-independent): 3, 5
- sucrose degradation V (sucrose alpha-glucosidase): 3, 6
- superpathway of nicotine biosynthesis: 3, 3
- nicotine biosynthesis: 3, 3
- L-lyxose degradation: 3, 5
- L-lysine degradation I: 3, 7
- L-lysine degradation X: 3, 7
- conversion of succinate to propanoate: 3, 3
- NAD(P)/NADPH interconversion: 3, 22
- NAD biosynthesis from 2-amino-3-carboxymuconate semialdehyde: 3, 3
- aerobic respiration III (alternative oxidase pathway): 3, 30
- CMP-N-acetylneuraminate biosynthesis I (eukaryotes): 3, 3
- nitrate reduction X (dissimilatory, periplasmic): 3, 21
- tetrapyrrole biosynthesis II (from glycine): 3, 3
- L-citrulline degradation: 3, 7
- L-arginine degradation VI (arginase 2 pathway): 3, 2
- L-proline biosynthesis III: 3, 2
- L-serine biosynthesis I: 3, 8
- phosphatidylcholine acyl editing: 3, 5
- heme b biosynthesis V (aerobic): 3, 6
- cyanate degradation: 3, 5
- cinnamate and 3-hydroxycinnamate degradation to 2-hydroxypentadienoate: 3, 6
- L-ascorbate degradation III: 3, 0
- seleno-amino acid biosynthesis (plants): 3, 5
- indole-3-acetate biosynthesis II: 3, 8
- L-proline degradation I: 3, 1
- guadinomine B biosynthesis: 3, 5
- [2Fe-2S] iron-sulfur cluster biosynthesis: 3, 4
- L-cysteine degradation II: 3, 2
- L-tryptophan degradation II (via pyruvate): 3, 1
- L-serine degradation: 3, 3
- luteolin triglucuronide degradation: 3, 3
- biotin biosynthesis from 8-amino-7-oxononanoate III: 3, 3
- adeninyl adenosylcobamide biosynthesis from adenosylcobinamide-GDP: 3, 5
- benzimidazolyl adenosylcobamide biosynthesis from adenosylcobinamide-GDP: 3, 5
- 5-hydroxybenzimidazolyl adenosylcobamide biosynthesis from adenosylcobinamide-GDP: 3, 5
- 5-methoxybenzimidazolyl adenosylcobamide biosynthesis from adenosylcobinamide-GDP: 3, 5
- 5-methoxy-6-methylbenzimidazolyl adenosylcobamide biosynthesis from adenosylcobinamide-GDP: 3, 5
- 5-methylbenzimidazolyl adenosylcobamide biosynthesis from adenosylcobinamide-GDP: 3, 5
- 2-methyladeninyl adenosylcobamide biosynthesis from adenosylcobinamide-GDP: 3, 5
- urea degradation I: 3, 2
- pederin biosynthesis: 3, 2
- arsenic detoxification (yeast): 3, 3
- cytochrome c biogenesis (system I type): 3, 3
- dipyrromethane cofactor biosynthesis: 3, 1
- formaldehyde oxidation II (glutathione-dependent): 3, 3
- pyruvate fermentation to acetoin III: 3, 1
- spermine and spermidine degradation II: 3, 0
- phytate degradation I: 3, 3
- guanosine nucleotides degradation I: 3, 15
- uracil degradation III: 3, 2
- pyruvate decarboxylation to acetyl CoA: 3, 7
- queuosine biosynthesis: 3, 3
- fructoselysine and psicoselysine degradation: 3, 3
- muropeptide degradation: 3, 3
- methylphosphonate degradation I: 3, 8
- thiamine salvage II: 3, 4
- glycerol-3-phosphate shuttle: 2, 5
- quinate degradation I: 2, 2
- NADPH to cytochrome c oxidase via plastocyanin: 2, 3
- photosynthesis light reactions: 2, 2
- reductive acetyl coenzyme A pathway II (autotrophic methanogens): 2, 3
- carbon tetrachloride degradation II: 2, 3
- hydrogen production VI: 2, 11
- L-valine degradation III (oxidative Stickland reaction): 2, 2
- uracil degradation I (reductive): 2, 2
- tetrahydropteridine recycling: 2, 3
- nitrate reduction IV (dissimilatory): 2, 19
- assimilatory sulfate reduction I: 2, 5
- ascorbate glutathione cycle: 2, 1
- phosphopantothenate biosynthesis III (archaebacteria): 2, 2
- ubiquinol-9 biosynthesis (eukaryotic): 2, 2
- peptidoglycan biosynthesis III (mycobacteria): 2, 5
- plastoquinol-9 biosynthesis II: 2, 2
- streptomycin biosynthesis: 2, 2
- glycerol degradation V: 2, 2
- L-selenocysteine biosynthesis II (archaea and eukaryotes): 2, 2
- quinate degradation II: 2, 2
- 3-dehydroquinate biosynthesis I: 2, 4
- L-valine degradation I: 2, 2
- acyl carrier protein metabolism: 2, 5
- chitin degradation I (archaea): 2, 2
- chitin degradation III (Serratia): 2, 2
- vancomycin resistance I: 2, 3
- erythro-tetrahydrobiopterin biosynthesis I: 2, 3
- threo-tetrahydrobiopterin biosynthesis: 2, 3
- CMP-legionaminate biosynthesis I: 2, 3
- superpathway of glycolysis and the Entner-Doudoroff pathway: 2, 2
- PWY-8254: 2, 1
- molybdenum cofactor biosynthesis: 2, 2
- 2-deoxy-D-ribose degradation I: 2, 6
- L-threonine degradation IV: 2, 4
- ethanol degradation I: 2, 11
- pyruvate fermentation to acetate III: 2, 2
- ethanol degradation III: 2, 2
- acetate and ATP formation from acetyl-CoA I: 2, 7
- acetoacetate degradation (to acetyl CoA): 2, 5
- pyruvate fermentation to (R)-acetoin I: 2, 7
- acetyl-CoA fermentation to butanoate: 2, 7
- isopropanol biosynthesis (engineered): 2, 5
- mevalonate pathway II (archaea): 2, 6
- 2-deoxy-D-ribose degradation II: 2, 6
- 2-methylpropene degradation: 2, 6
- (R)- and (S)-3-hydroxybutanoate biosynthesis (engineered): 2, 6
- ketolysis: 2, 6
- methyl tert-butyl ether degradation: 2, 6
- mevalonate pathway III (archaea): 2, 6
- mevalonate pathway IV (archaea): 2, 6
- isoprene biosynthesis II (engineered): 2, 6
- mevalonate pathway I: 2, 6
- PWY66-429: 2, 5
- N-acetylneuraminate and N-acetylmannosamine degradation II: 2, 3
- L-cysteine biosynthesis I: 2, 4
- fatty acid beta-oxidation (peroxisome, yeast): 2, 5
- 4-aminobenzoate biosynthesis: 2, 5
- adenine and adenosine salvage II: 2, 2
- adenine and adenosine salvage I: 2, 2
- sulfate activation for sulfonation: 2, 3
- adenosine deoxyribonucleotides de novo biosynthesis: 2, 6
- L-arginine degradation III (arginine decarboxylase/agmatinase pathway): 2, 4
- putrescine biosynthesis I: 2, 4
- L-threonine degradation II: 2, 2
- ansatrienin biosynthesis: 2, 4
- pyruvate fermentation to ethanol II: 2, 10
- trehalose degradation VI (periplasmic): 2, 6
- allantoin degradation to ureidoglycolate II (ammonia producing): 2, 2
- allantoin degradation to ureidoglycolate I (urea producing): 2, 2
- putrescine degradation IV: 2, 4
- putrescine degradation I: 2, 5
- ammonia oxidation III: 2, 1
- spermidine biosynthesis III: 2, 3
- nitric oxide biosynthesis II (mammals): 2, 3
- L-glutamate degradation II: 2, 5
- L-asparagine degradation III (mammalian): 2, 7
- L-aspartate degradation II: 2, 9
- superpathway of L-aspartate and L-asparagine biosynthesis: 2, 4
- grixazone biosynthesis: 2, 6
- ectoine biosynthesis: 2, 6
- spermidine biosynthesis II: 2, 6
- 3-dehydroquinate biosynthesis II (archaea): 2, 6
- L-methionine biosynthesis IV: 2, 6
- norspermidine biosynthesis: 2, 6
- platensimycin biosynthesis: 2, 6
- choline degradation I: 2, 3
- glycine betaine biosynthesis I (Gram-negative bacteria): 2, 3
- choline degradation IV: 2, 2
- glycine betaine biosynthesis III (plants): 2, 2
- PWY-8184: 2, 2
- L-isoleucine degradation I: 2, 4
- L-leucine degradation V (oxidative Stickland reaction): 2, 2
- L-leucine degradation I: 2, 2
- L-alanine biosynthesis I: 2, 2
- superoxide radicals degradation: 2, 5
- CMP phosphorylation: 2, 2
- citrate degradation: 2, 3
- cobalamin salvage (eukaryotic): 2, 3
- adenosylcobalamin biosynthesis from adenosylcobinamide-GDP II: 2, 2
- adenosylcobinamide-GDP biosynthesis from cobyrinate a,c-diamide: 2, 2
- starch degradation III: 2, 2
- homocysteine and cysteine interconversion: 2, 3
- pyrimidine ribonucleosides salvage III: 2, 4
- pyrimidine ribonucleosides salvage II: 2, 5
- pyrimidine ribonucleosides degradation: 2, 4
- Fe(II) oxidation: 2, 21
- methylglyoxal degradation VI: 2, 2
- purine deoxyribonucleosides salvage: 2, 1
- L-glucose degradation: 2, 3
- guanosine deoxyribonucleotides de novo biosynthesis I: 2, 6
- anguibactin biosynthesis: 2, 4
- acinetobactin biosynthesis: 2, 4
- vibriobactin biosynthesis: 2, 4
- bacillibactin biosynthesis: 2, 4
- sophorosyloxydocosanoate deacetylation: 2, 1
- hydrogen to dimethyl sulfoxide electron transfer: 2, 18
- formate to dimethyl sulfoxide electron transfer: 2, 12
- L-alanine degradation II (to D-lactate): 2, 3
- dTDP-L-olivose biosynthesis: 2, 3
- dTDP-D-beta-fucofuranose biosynthesis: 2, 3
- dTDP-alpha-D-mycaminose biosynthesis: 2, 3
- dTDP-D-forosamine biosynthesis: 2, 3
- dTDP-L-megosamine biosynthesis: 2, 3
- dTDP-D-ravidosamine and dTDP-4-acetyl-D-ravidosamine biosynthesis: 2, 3
- dTDP-6-deoxy-alpha-D-allose biosynthesis: 2, 3
- dTDP-L-mycarose biosynthesis: 2, 3
- dTDP-3-acetamido-alpha-D-fucose biosynthesis: 2, 3
- dTDP-beta-L-4-epi-vancosamine biosynthesis: 2, 3
- dTDP-beta-L-digitoxose biosynthesis: 2, 3
- dTDP-3-acetamido-3,6-dideoxy-alpha-D-glucose biosynthesis: 2, 3
- dTDP-D-olivose, dTDP-D-oliose and dTDP-D-mycarose biosynthesis: 2, 3
- pyrimidine deoxyribonucleotides dephosphorylation: 2, 2
- unsaturated, even numbered fatty acid beta-oxidation: 2, 2
- methyl ketone biosynthesis (engineered): 2, 2
- polyphosphate metabolism: 2, 6
- flavin biosynthesis IV (mammalian): 2, 1
- 5,6-dimethylbenzimidazole biosynthesis I (aerobic): 2, 7
- formate to trimethylamine N-oxide electron transfer: 2, 8
- nitrate reduction III (dissimilatory): 2, 20
- formate to nitrite electron transfer: 2, 9
- stellatic acid biosynthesis: 2, 1
- sucrose degradation I (sucrose phosphotransferase): 2, 29
- lactate biosynthesis (archaea): 2, 3
- 4-aminobutanoate degradation II: 2, 3
- 4-aminobutanoate degradation III: 2, 3
- 4-aminobutanoate degradation I: 2, 3
- nicotine degradation I (pyridine pathway): 2, 3
- pectin degradation II: 2, 2
- tetrahydrofolate salvage from 5,10-methenyltetrahydrofolate: 2, 3
- Escherichia coli serotype O:85/Salmonella enterica serotype O:17 O antigen biosynthesis: 2, 2
- Escherichia coli serotype O:1B/Salmonella enterica serotype O:42 O antigen biosynthesis: 2, 2
- Salmonella enterica serotype O:54 O antigen biosynthesis: 2, 2
- UDP-alpha-D-glucose biosynthesis I: 2, 3
- GDP-glucose biosynthesis: 2, 8
- trehalose degradation II (cytosolic): 2, 9
- trehalose degradation V: 2, 8
- trehalose degradation I (low osmolarity): 2, 8
- L-idonate degradation: 2, 3
- sorbitol biosynthesis II: 2, 2
- glucose degradation (oxidative): 2, 2
- N-acetylglucosamine degradation I: 2, 3
- L-glutamate biosynthesis I: 2, 15
- glutathione-peroxide redox reactions: 2, 2
- glutathione biosynthesis: 2, 3
- glycerol degradation I: 2, 5
- ethylene glycol degradation: 2, 2
- glycolate and glyoxylate degradation II: 2, 5
- glycerophosphodiester degradation: 2, 6
- methylglyoxal degradation I: 2, 4
- mono-trans, poly-cis decaprenyl phosphate biosynthesis: 2, 3
- 6-hydroxymethyl-dihydropterin diphosphate biosynthesis IV (Plasmodium): 2, 3
- tetrahydromonapterin biosynthesis: 2, 3
- guanine and guanosine salvage: 2, 3
- guanine and guanosine salvage II: 2, 4
- 6-hydroxymethyl-dihydropterin diphosphate biosynthesis II (Methanocaldococcus): 2, 3